Pathway: Metabolic pathways - Bradyrhizobium symbiodeficiens (part 7 of 10)
KEGG pathway bsym01100
Organism: Bradyrhizobium symbiodeficiens (Prokaryotes > Bacteria > Alphaproteobacteria > Bradyrhizobium)
Projected from a reference pathway through KEGG orthologs, so not all of it need apply to this organism.

[Further reactions]
  Methylphosphonate <=> alpha-D-Ribose 1-methylphosphonate 5-triphosphate. ATP + Methylphosphonate <=> alpha-D-Ribose 1-methylphosphonate 5-triphosphate + Adenine (R10185, EC 2.7.8.37). Catalysed by alpha-D-ribose 1-methylphosphonate 5-triphosphate synthase subunit PhnL: phnL (CIT39_28165); alpha-D-ribose 1-methylphosphonate 5-triphosphate synthase subunit PhnI: CIT39_28180; alpha-D-ribose 1-methylphosphonate 5-triphosphate synthase subunit PhnH: phnH (CIT39_28185); alpha-D-ribose 1-methylphosphonate 5-triphosphate synthase subunit PhnG: phnG (CIT39_28190).
  alpha-D-Ribose 1-methylphosphonate 5-triphosphate <=> alpha-D-Ribose 1-methylphosphonate 5-phosphate. alpha-D-Ribose 1-methylphosphonate 5-triphosphate + H2O <=> alpha-D-Ribose 1-methylphosphonate 5-phosphate + Diphosphate (R10186, EC 3.6.1.63). Catalysed by alpha-D-ribose 1-methylphosphonate 5-triphosphate diphosphatase: CIT39_28160, CIT39_28230.
  alpha-D-Ribose 1-methylphosphonate 5-phosphate <=> alpha-D-Ribose 1,2-cyclic phosphate 5-phosphate. alpha-D-Ribose 1-methylphosphonate 5-phosphate + S-Adenosyl-L-methionine + Reduced acceptor <=> alpha-D-Ribose 1,2-cyclic phosphate 5-phosphate + Methane + L-Methionine + 5'-Deoxyadenosine + Acceptor (R10204, EC 4.7.1.1). Catalysed by alpha-D-ribose 1-methylphosphonate 5-phosphate C-P lyase: CIT39_28175.
  alpha-D-Ribose 1,2-cyclic phosphate 5-phosphate <=> D-Ribose 1,5-bisphosphate. alpha-D-Ribose 1,2-cyclic phosphate 5-phosphate + H2O <=> D-Ribose 1,5-bisphosphate (R10205, EC 3.1.4.55). Catalysed by phosphoribosyl 1,2-cyclic phosphate phosphodiesterase: CIT39_14420.
  D-Ribose 1,5-bisphosphate <=> 5-Phospho-alpha-D-ribose 1-diphosphate. D-Ribose 1,5-bisphosphate + ATP <=> 5-Phospho-alpha-D-ribose 1-diphosphate + ADP (R06836, EC 2.7.4.23). Catalysed by ribose 1,5-bisphosphokinase: phnN (CIT39_28155).
  Pyruvate <=> (R)-Lactate. (R)-Lactate + 2 Ferricytochrome c <=> Pyruvate + 2 Ferrocytochrome c + 2 H+ (R00197, EC 1.1.2.4). Catalysed by D-lactate dehydrogenase (cytochrome): CIT39_10005, CIT39_23615.
  Acetyl phosphate <=> Acetate. Acetyl phosphate + H2O <=> Acetate + Orthophosphate (R00317, EC 3.6.1.7). Catalysed by acylphosphatase: CIT39_17650.
  Pyruvate <=> L-Cysteine. L-Cysteine + H2O <=> Hydrogen sulfide + Pyruvate + Ammonia (R00782, EC 4.4.1.13). Catalysed by cysteine-S-conjugate beta-lyase: metC.
  L-Cystine <=> Thiocysteine. L-Cystine + H2O <=> Pyruvate + Ammonia + Thiocysteine (R02408, EC 4.4.1.13). Catalysed by cysteine-S-conjugate beta-lyase: metC.
  L-Cysteate <=> 3-Sulfopyruvate. L-Cysteate + 2-Oxoglutarate <=> 3-Sulfopyruvate + L-Glutamate (R02433, EC 2.6.1.1). Catalysed by aspartate aminotransferase: CIT39_02765.
  Pyruvate <=> D-Alanine. D-Alanine + 2-Oxoglutarate <=> Pyruvate + D-Glutamate (R01148, EC 2.6.1.21). Catalysed by D-alanine transaminase: CIT39_01900.
  D-Alanine <=> D-Alanyl-D-alanine. ATP + 2 D-Alanine <=> ADP + Orthophosphate + D-Alanyl-D-alanine (R01150, EC 6.3.2.4). Catalysed by D-alanine-D-alanine ligase: CIT39_02570, CIT39_23805.
  Pyruvate <=> D-Alanine. D-Amino acid + Pyruvate <=> 2-Oxo acid + D-Alanine (R01344, EC 2.6.1.21). Catalysed by D-alanine transaminase: CIT39_01900.
  Pyruvate <=> Mercaptopyruvate. Mercaptopyruvate + Thioredoxin <=> Hydrogen sulfide + Pyruvate + Thioredoxin disulfide (R03105, EC 2.8.1.2). Catalysed by thiosulfate/3-mercaptopyruvate sulfurtransferase: CIT39_06070, CIT39_20000, sseA (CIT39_24295).
  Pyruvate <=> Acetate. Pyruvate + Ubiquinone + H2O <=> Acetate + Ubiquinol + CO2 (R03145, EC 1.2.5.1). Catalysed by pyruvate dehydrogenase (quinone): poxB (CIT39_03525).
  3-Sulfinylpyruvate <=> 3-Sulfino-L-alanine. 3-Sulfino-L-alanine + 2-Oxoglutarate <=> 3-Sulfinylpyruvate + L-Glutamate (R02619, EC 2.6.1.1). Catalysed by aspartate aminotransferase: CIT39_02765.
  L-Cysteine + [Enzyme]-cysteine <=> [Enzyme]-S-sulfanylcysteine. [Enzyme]-cysteine + L-Cysteine <=> [Enzyme]-S-sulfanylcysteine + L-Alanine (R07460, EC 2.8.1.7). Catalysed by cysteine desulfurase: CIT39_13395.
  Mercaptopyruvate <=> L-Cysteine. L-Cysteine + 2-Oxoglutarate <=> Mercaptopyruvate + Glutamate (R00896, EC 2.6.1.1). Catalysed by aspartate aminotransferase: CIT39_02765.
  Phosphoenolpyruvate <=> Pyruvate. Nucleoside triphosphate + Pyruvate <=> NDP + Phosphoenolpyruvate (R02320, EC 2.7.1.40). Catalysed by pyruvate kinase: pyk.
  Oxaloacetate <=> L-Aspartate. L-Aspartate + H2O + Oxygen <=> Oxaloacetate + Ammonia + Hydrogen peroxide (R00357, EC 1.4.3.16). Catalysed by L-aspartate oxidase: CIT39_05990.
  Glyoxylate <=> Glycolate. Glycolate + NAD+ <=> Glyoxylate + NADH + H+ (R00717, EC 1.1.1.26). Catalysed by glyoxylate reductase: CIT39_30630.
  2-Oxoglutarate <=> Succinyl-CoA. 2-Oxoglutarate + CoA + NAD+ <=> Succinyl-CoA + CO2 + NADH + H+ (R08549, EC 1.2.1.105). Catalysed by 2-oxoglutarate dehydrogenase E1 component: CIT39_32215; dihydrolipoyl dehydrogenase: lpdA; 2-oxoglutarate dehydrogenase E2 component (dihydrolipoamide succinyltransferase): odhB.
  D-Glutamate <=> D-Glutamine. D-Glutamine + H2O <=> D-Glutamate + Ammonia (R01579, EC 3.5.1.2). Catalysed by glutaminase: glsA; phosphoribosylformylglycinamidine synthase subunit PurQ / glutaminase: purQ.
  (3S)-Citramalyl-CoA <=> (S)-2-Methylmalate. Succinyl-CoA + (S)-2-Methylmalate <=> Succinate + (3S)-Citramalyl-CoA (R03154, EC 2.8.3.22). Catalysed by itaconate CoA-transferase: CIT39_02905, CIT39_03730.
  Succinate semialdehyde <=> 2,4-Dihydroxyhept-2-enedioate. Succinate semialdehyde + Pyruvate <=> 2,4-Dihydroxyhept-2-enedioate (R01647, EC 4.1.2.52). Catalysed by 4-hydroxy-2-oxoheptanedioate aldolase: CIT39_08465, CIT39_19855.
  2-Hydroxy-6-oxoocta-2,4,7-trienoate <=> 3-Vinylcatechol. 3-Vinylcatechol + Oxygen <=> 2-Hydroxy-6-oxoocta-2,4,7-trienoate (R05404, EC 1.13.11.2). Catalysed by catechol 2,3-dioxygenase: CIT39_29470.
  2-Methylpropanoyl-CoA <=> 2-Methylprop-2-enoyl-CoA. 2-Methylpropanoyl-CoA + Acceptor <=> 2-Methylprop-2-enoyl-CoA + Reduced acceptor (R02661, EC 1.3.8.7). Catalysed by acyl-CoA dehydrogenase: CIT39_00145, CIT39_00240, CIT39_03590, CIT39_03735, CIT39_08290, CIT39_08325, CIT39_08570, CIT39_10770, CIT39_11290, CIT39_18610, CIT39_22845, CIT39_24860, CIT39_29660, CIT39_29785.
  2-Methylprop-2-enoyl-CoA <=> (S)-3-Hydroxyisobutyryl-CoA. 2-Methylprop-2-enoyl-CoA + H2O <=> (S)-3-Hydroxyisobutyryl-CoA (R04224, EC 4.2.1.17). Catalysed by enoyl-CoA hydratase: CIT39_08790; 3-hydroxyacyl-CoA dehydrogenase / enoyl-CoA hydratase / 3-hydroxybutyryl-CoA epimerase: CIT39_00655, CIT39_05400.
  (S)-3-Hydroxyisobutyrate <=> (S)-Methylmalonate semialdehyde. (S)-3-Hydroxyisobutyrate + NAD+ <=> (S)-Methylmalonate semialdehyde + NADH + H+ (R05066, EC 1.1.1.31). Catalysed by 3-hydroxyisobutyrate dehydrogenase: CIT39_04505, CIT39_10745, mmsB (CIT39_11745), CIT39_13310.
  (S)-Methylmalonate semialdehyde <=> Propanoyl-CoA. (S)-Methylmalonate semialdehyde + CoA + NAD+ <=> Propanoyl-CoA + CO2 + NADH + H+ (R00935, EC 1.2.1.27). Catalysed by malonate-semialdehyde dehydrogenase (acetylating) / methylmalonate-semialdehyde dehydrogenase: CIT39_11730.
  (S)-Methylmalonate semialdehyde <=> Methylmalonate. (S)-Methylmalonate semialdehyde + NAD+ + H2O <=> Methylmalonate + NADH + H+ (R03869, EC 1.2.1.3). Catalysed by aldehyde dehydrogenase (NAD+): CIT39_01850, CIT39_07740.
  (S)-Methylmalonate semialdehyde <=> L-3-Aminoisobutanoate. L-Alanine + (S)-Methylmalonate semialdehyde <=> Pyruvate + L-3-Aminoisobutanoate (R04187, EC 2.6.1.18). Catalysed by beta-alanine--pyruvate transaminase: CIT39_04060.
  Phosphatidylcholine <=> Phosphatidate. Phosphatidylcholine + H2O <=> Phosphatidate + Choline (R01310, EC 3.1.4.4). Catalysed by phospholipase D1/2: CIT39_14500.
  D-Phenylalanine <=> Phenylpyruvate. D-Phenylalanine + H2O + Quinone <=> Phenylpyruvate + Ammonia + Hydroquinone (R01374, EC 1.4.5.1). Catalysed by D-amino-acid dehydrogenase: CIT39_04065, CIT39_19345, CIT39_24930.
  Phenylpyruvate <=> 2-Hydroxyphenylacetate. Phenylpyruvate + Oxygen <=> 2-Hydroxyphenylacetate + CO2 (R01372, EC 1.13.11.27). Catalysed by 4-hydroxyphenylpyruvate dioxygenase: hppD.
  D-Phenylalanine <=> Phenylpyruvate. D-Phenylalanine + 2-Oxoglutarate <=> Phenylpyruvate + D-Glutamate (R01582, EC 2.6.1.21). Catalysed by D-alanine transaminase: CIT39_01900.
  2-Phenylacetamide <=> Phenylacetic acid. 2-Phenylacetamide + H2O <=> Phenylacetic acid + Ammonia (R02540, EC 3.5.1.4). Catalysed by amidase: CIT39_03545, CIT39_08150, CIT39_10100, CIT39_10500, CIT39_11390, CIT39_18720, CIT39_24495, CIT39_27425, CIT39_28330, CIT39_29705, CIT39_32955, CIT39_33200.
  Benzene-1,2,4-triol <=> 2-Maleylacetate. Benzene-1,2,4-triol + Oxygen <=> 2-Maleylacetate (R03891, EC 1.13.11.37). Catalysed by hydroxyquinol 1,2-dioxygenase: CIT39_07645, CIT39_10010.
  Benzene-1,2,4-triol <=> 3-Hydroxy-cis,cis-muconate. Benzene-1,2,4-triol + Oxygen <=> 3-Hydroxy-cis,cis-muconate (R04061, EC 1.13.11.37). Catalysed by hydroxyquinol 1,2-dioxygenase: CIT39_07645, CIT39_10010.
  2,5-Dihydroxybenzoate <=> Maleylpyruvate. 2,5-Dihydroxybenzoate + Oxygen <=> Maleylpyruvate (R02656, EC 1.13.11.4). Catalysed by gentisate 1,2-dioxygenase: gtdA (CIT39_00320).
  3-Fumarylpyruvate <=> Fumarate + Pyruvate. 3-Fumarylpyruvate + H2O <=> Fumarate + Pyruvate (R01085, EC 3.7.1.20). Catalysed by fumarylpyruvate hydrolase: CIT39_20935.
  L-Phenylalanine <=> 2-Phenylacetamide. L-Phenylalanine + Oxygen <=> 2-Phenylacetamide + CO2 (R00698, EC 1.11.1.21). Catalysed by catalase-peroxidase: katG (CIT39_30580).
  L-Phenylalanine <=> Phenethylamine. L-Phenylalanine <=> Phenethylamine + CO2 (R00699, EC 4.1.1.28). Catalysed by aromatic-L-amino-acid/L-tryptophan decarboxylase: CIT39_20530.
  Mandelonitrile <=> Prunasin. Prunasin + H2O <=> Mandelonitrile + D-Glucose (R02558, EC 3.2.1.21). Catalysed by beta-glucosidase: CIT39_22035, CIT39_22965.
  Prunasin <=> Amygdalin. Prunasin + D-Glucose <=> Amygdalin + H2O (R02985, EC 3.2.1.21). Catalysed by beta-glucosidase: CIT39_22035, CIT39_22965.
  Quercetin <=> Isoquercitrin. Isoquercitrin + H2O <=> Quercetin + beta-D-Glucose (R13065, EC 3.2.1.21). Catalysed by beta-glucosidase: CIT39_22035, CIT39_22965.
  Ferulate <=> Feruloyl-CoA. Ferulate + CoA + ATP <=> Feruloyl-CoA + Products of ATP breakdown (R05744, EC 6.2.1.34). Catalysed by trans-feruloyl-CoA synthase: CIT39_01400, CIT39_27195, CIT39_29320.
  4-Coumaryl alcohol <=> p-Hydroxyphenyl lignin (R04007, EC 1.11.1.21). Catalysed by catalase-peroxidase: katG.
  Coniferyl alcohol <=> Guaiacyl lignin (R02596, EC 1.11.1.21). Catalysed by catalase-peroxidase: katG.
  Sinapyl alcohol <=> Syringyl lignin (R03919, EC 1.11.1.21). Catalysed by catalase-peroxidase: katG.
  Itaconate <=> Itaconyl-CoA. ATP + Itaconate + CoA <=> ADP + Orthophosphate + Itaconyl-CoA (R02404, EC 6.2.1.5). Catalysed by succinyl-CoA synthetase alpha subunit: sucD; succinyl-CoA synthetase beta subunit: sucC.
  Itaconate <=> Itaconyl-CoA. Succinyl-CoA + Itaconate <=> Succinate + Itaconyl-CoA (R02407, EC 2.8.3.-). Catalysed by itaconate CoA-transferase: CIT39_02905, CIT39_03730.
  GTP <=> GMP. GTP + H2O <=> GMP + Diphosphate (R00426, EC 3.6.1.9). Catalysed by nucleoside triphosphate diphosphatase: mazG.
  GTP <=> Guanosine 3'-diphosphate 5'-triphosphate. ATP + GTP <=> AMP + Guanosine 3'-diphosphate 5'-triphosphate (R00429, EC 2.7.6.5). Catalysed by GTP diphosphokinase / guanosine-3',5'-bis(diphosphate) 3'-diphosphatase: CIT39_16940.
  Guanosine 3'-diphosphate 5'-triphosphate <=> Guanosine 3',5'-bis(diphosphate). Guanosine 3'-diphosphate 5'-triphosphate + H2O <=> Guanosine 3',5'-bis(diphosphate) + Orthophosphate (R03409, EC 3.6.1.11, 3.6.1.40). Catalysed by exopolyphosphatase / guanosine-5'-triphosphate,3'-diphosphate pyrophosphatase: CIT39_11795, ppx (CIT39_12480).
  Guanosine 3',5'-bis(diphosphate) <=> GDP. Guanosine 3',5'-bis(diphosphate) + H2O <=> GDP + Diphosphate (R00336, EC 3.1.7.2). Catalysed by GTP diphosphokinase / guanosine-3',5'-bis(diphosphate) 3'-diphosphatase: CIT39_16940; guanosine-3',5'-bis(diphosphate) 3'-pyrophosphohydrolase: CIT39_26795.
  GDP <=> GTP. GTP + Pyruvate <=> GDP + Phosphoenolpyruvate (R00430, EC 2.7.1.40). Catalysed by pyruvate kinase: pyk.
  GTP <=> 3',5'-Cyclic GMP. GTP <=> 3',5'-Cyclic GMP + Diphosphate (R00434, EC 4.6.1.1). Catalysed by adenylate cyclase: CIT39_01770, CIT39_02045, CIT39_03675, CIT39_04255, CIT39_04580, CIT39_06995, CIT39_16815, CIT39_16845, CIT39_19535, CIT39_19575, CIT39_27565.
  Guanine <=> GMP. GMP + Diphosphate <=> Guanine + 5-Phospho-alpha-D-ribose 1-diphosphate (R01229, EC 2.4.2.22). Catalysed by xanthine phosphoribosyltransferase: gpt (CIT39_19410).
  Xanthine <=> Xanthosine 5'-phosphate. Xanthosine 5'-phosphate + Diphosphate <=> Xanthine + 5-Phospho-alpha-D-ribose 1-diphosphate (R02142, EC 2.4.2.22). Catalysed by xanthine phosphoribosyltransferase: gpt.
  Xanthosine 5'-phosphate <=> Xanthosine. Xanthosine 5'-phosphate + H2O <=> Xanthosine + Orthophosphate (R02719, EC 3.1.3.5). Catalysed by 5'-nucleotidase: CIT39_07070; 5'/3'-nucleotidase: surE.
  dGTP <=> dGMP. dGTP + H2O <=> dGMP + Diphosphate (R01855, EC 3.6.1.-). Catalysed by XTP/dITP diphosphohydrolase: rdgB (CIT39_31115).
  dGTP <=> Deoxyguanosine. dGTP + H2O <=> Deoxyguanosine + Triphosphate (R01856, EC 3.1.5.1). Catalysed by dGTPase: CIT39_15535.
  Deoxyguanosine <=> dGMP. dGMP + H2O <=> Deoxyguanosine + Orthophosphate (R01968, EC 3.1.3.5, 3.1.3.89). Catalysed by 5'-nucleotidase: CIT39_07070; 5'/3'-nucleotidase: surE; 5'-nucleotidase: CIT39_06050.
  Dihydrofolate <=> Folate. Dihydrofolate + NAD+ <=> Folate + NADH + H+ (R02235, EC 1.5.1.3). Catalysed by dihydrofolate reductase: CIT39_23370.
  Folate <=> Tetrahydrofolate. Tetrahydrofolate + 2 NAD+ <=> Folate + 2 NADH + 2 H+ (R00937, EC 1.5.1.3). Catalysed by dihydrofolate reductase: CIT39_23370.
  Tetrahydrofolate <=> 10-Formyltetrahydrofolate. 10-Formyltetrahydrofolate + H2O <=> Formate + Tetrahydrofolate (R00944, EC 3.5.1.10). Catalysed by formyltetrahydrofolate deformylase: purU (CIT39_21030).
  Folinic acid <=> 5,10-Methenyltetrahydrofolate. ATP + Folinic acid + H+ <=> ADP + Orthophosphate + 5,10-Methenyltetrahydrofolate (R02301, EC 6.3.3.2). Catalysed by 5-formyltetrahydrofolate cyclo-ligase: CIT39_26415.
  Tetrahydrofolate <=> 10-Formyltetrahydrofolate. L-Methionyl-tRNA + 10-Formyltetrahydrofolate <=> Tetrahydrofolate + N-Formylmethionyl-tRNA (R03940, EC 2.1.2.9). Catalysed by methionyl-tRNA formyltransferase: CIT39_15170, fmt (CIT39_28630).
  Tetrahydrofolate <=> 5,10-Methenyltetrahydrofolate. 5'-Phosphoribosylglycinamide + 5,10-Methenyltetrahydrofolate + H2O <=> 5'-Phosphoribosyl-N-formylglycinamide + Tetrahydrofolate (R04326, EC 2.1.2.2). Catalysed by phosphoribosylglycinamide formyltransferase 1: purN.
  Folate <=> Tetrahydrofolate. Tetrahydrofolate + 2 NADP+ <=> Folate + 2 NADPH + 2 H+ (R00940, EC 1.5.1.3). Catalysed by dihydrofolate reductase: CIT39_23370.
  Dihydrofolate <=> Folate. Dihydrofolate + NADP+ <=> Folate + NADPH + H+ (R02236, EC 1.5.1.3). Catalysed by dihydrofolate reductase: CIT39_23370.
  L-Methionine <=> Methanethiol. O-Acetyl-L-homoserine + Methanethiol <=> L-Methionine + Acetate (R00651, EC 2.5.1.49). Catalysed by O-acetylhomoserine (thiol)-lyase: CIT39_16515, CIT39_28130, CIT39_32960.
  Thiosulfate <=> Sulfite. Thiosulfate + Cyanide ion <=> Sulfite + Thiocyanate (R01931, EC 2.8.1.1). Catalysed by thiosulfate/3-mercaptopyruvate sulfurtransferase: CIT39_06070, CIT39_20000, sseA.
  Sulfite <=> Sulfate. Sulfite + H2O + 2 Ferricytochrome c <=> Sulfate + 2 Ferrocytochrome c + 2 H+ (R00528, EC 1.8.2.1). Catalysed by sulfite dehydrogenase (cytochrome) subunit B: CIT39_03665; sulfite dehydrogenase (cytochrome) subunit A: CIT39_03670.
  AMP <=> Adenine. AMP + H2O <=> Adenine + D-Ribose 5-phosphate (R00182, EC 3.2.2.4). Catalysed by AMP nucleosidase: CIT39_27500.
  Adenosine <=> Adenine. Adenosine + Orthophosphate <=> Adenine + alpha-D-Ribose 1-phosphate (R01561, EC 2.4.2.1). Catalysed by purine-nucleoside/S-methyl-5'-thioadenosine phosphorylase / adenosine deaminase: pgeF.
  AMP <=> Adenine. AMP + Diphosphate <=> Adenine + 5-Phospho-alpha-D-ribose 1-diphosphate (R00190, EC 2.4.2.7). Catalysed by adenine phosphoribosyltransferase: CIT39_05705.
  ATP <=> AMP. ATP + H2O <=> AMP + Diphosphate (R00087, EC 3.6.1.9). Catalysed by nucleoside triphosphate diphosphatase: mazG.
  ATP <=> 3',5'-Cyclic AMP. ATP <=> 3',5'-Cyclic AMP + Diphosphate (R00089, EC 4.6.1.1). Catalysed by adenylate cyclase: CIT39_01770, CIT39_02045, CIT39_03675, CIT39_04255, CIT39_04580, CIT39_06995, CIT39_16815, CIT39_16845, CIT39_19535, CIT39_19575, CIT39_27565.
  3',5'-Cyclic AMP <=> AMP. 3',5'-Cyclic AMP + H2O <=> AMP (R00191, EC 3.1.4.53). Catalysed by 3',5'-cyclic-AMP phosphodiesterase: CIT39_08515, CIT39_12580.
  dATP <=> dADP. dATP + Pyruvate <=> dADP + Phosphoenolpyruvate (R01138, EC 2.7.1.40). Catalysed by pyruvate kinase: pyk.
  dADP <=> dAMP. ATP + dAMP <=> ADP + dADP (R01547, EC 2.7.4.3). Catalysed by adenylate kinase: CIT39_18240.
  dAMP <=> Deoxyadenosine. dAMP + H2O <=> Deoxyadenosine + Orthophosphate (R02088, EC 3.1.3.5, 3.1.3.89). Catalysed by 5'-nucleotidase: CIT39_07070; 5'/3'-nucleotidase: surE; 5'-nucleotidase: CIT39_06050.
  Methanesulfonic acid <=> Sulfite. Methanesulfonic acid + Reduced FMN + Oxygen <=> FMN + Sulfite + H2O + Formaldehyde (R10206, EC 1.14.14.34, 1.14.14.5). Catalysed by FMN reductase: CIT39_10920.
  Methanethiol <=> Dimethyl sulfide. S-Adenosyl-L-methionine + Methanethiol <=> S-Adenosyl-L-homocysteine + Dimethyl sulfide (R11546, EC 2.1.1.334). Catalysed by methanethiol S-methyltransferase: CIT39_00950, CIT39_07755, CIT39_20025.
  L-Methionine <=> Methanethiol. L-Methionine + H2O <=> Methanethiol + Ammonia + 2-Oxobutanoate (R00654, EC 4.4.1.11). Catalysed by methionine-gamma-lyase: CIT39_20825.
  Cob(II)yrinate a,c diamide <=> Cob(I)yrinate a,c diamide. 2 Cob(II)yrinate a,c diamide + Reduced FMN <=> 2 Cob(I)yrinate a,c diamide + FMN + 2 H+ (R05218, EC 1.16.8.-). Catalysed by cob(II)yrinic acid a,c-diamide reductase: CIT39_03505.
  Cob(I)yrinate a,c diamide <=> Adenosyl cobyrinate a,c diamide. Cob(I)yrinate a,c diamide + ATP <=> Adenosyl cobyrinate a,c diamide + Triphosphate (R05220, EC 2.5.1.17). Catalysed by cob(I)alamin adenosyltransferase: CIT39_01145; cob(I)alamin adenosyltransferase: cobO.
  1-(5'-Phosphoribosyl)-5-amino-4-imidazolecarboxamide <=> 5-Amino-4-imidazolecarboxyamide. 1-(5'-Phosphoribosyl)-5-amino-4-imidazolecarboxamide + Diphosphate <=> 5-Amino-4-imidazolecarboxyamide + 5-Phospho-alpha-D-ribose 1-diphosphate (R04378, EC 2.4.2.7). Catalysed by adenine phosphoribosyltransferase: CIT39_05705.
  Hypoxanthine <=> Adenine. Adenine + H2O <=> Hypoxanthine + Ammonia (R01244, EC 3.5.4.2). Catalysed by adenine deaminase: CIT39_09450.
  Dimethylallyl diphosphate <=> tRNA containing 6-isopentenyladenosine. Dimethylallyl diphosphate + tRNA adenine <=> Diphosphate + tRNA containing 6-isopentenyladenosine (R01122, EC 2.5.1.75). Catalysed by tRNA dimethylallyltransferase: miaA (CIT39_23340).
  alpha-D-Glucose <=> D-Fructose (R00878, EC 5.3.1.5). Catalysed by xylose isomerase: xylA (CIT39_28935).
  D-Fructose <=> D-Fructose 6-phosphate. ATP + D-Fructose <=> ADP + D-Fructose 6-phosphate (R00760, EC 2.7.1.4). Catalysed by fructokinase: CIT39_09670.
  D-Fructose 1-phosphate <=> Glycerone phosphate. D-Fructose 1-phosphate <=> Glycerone phosphate + D-Glyceraldehyde (R02568, EC 4.1.2.13). Catalysed by fructose-bisphosphate aldolase, class I: CIT39_26455; fructose-bisphosphate aldolase, class II: fba.
  D-Mannose <=> D-Mannose 6-phosphate. Protein N(pi)-phospho-L-histidine + D-Mannose <=> Protein histidine + D-Mannose 6-phosphate (R02630, EC 2.7.1.191). Catalysed by mannose PTS system EIIA component: CIT39_00540.
  alpha-D-Glucose <=> beta-D-Glucose (R01602, EC 5.1.3.3). Catalysed by aldose 1-epimerase: CIT39_09615.
  beta-D-Glucose <=> beta-D-Glucose 6-phosphate. ATP + beta-D-Glucose <=> ADP + beta-D-Glucose 6-phosphate (R01600, EC 2.7.1.2). Catalysed by glucokinase: glk.
  CTP <=> CMP. CTP + H2O <=> CMP + Diphosphate (R00515, EC 3.6.1.9, 3.6.1.-). Catalysed by nucleoside triphosphate diphosphatase: mazG; nucleoside triphosphate pyrophosphatase: CIT39_28010, CIT39_31300.
  CMP <=> Cytidine. CMP + H2O <=> Cytidine + Orthophosphate (R00511, EC 3.1.3.5). Catalysed by 5'-nucleotidase: CIT39_07070; 5'/3'-nucleotidase: surE.
  Uracil <=> Cytosine. Cytosine + H2O <=> Uracil + Ammonia (R00974, EC 3.5.4.1). Catalysed by cytosine/creatinine deaminase: CIT39_11275; cytosine/creatinine deaminase: CIT39_15720.
  CDP <=> CMP. ATP + CMP <=> ADP + CDP (R00512, EC 2.7.4.25). Catalysed by CMP/dCMP kinase: cmk (CIT39_30785).
  dCTP <=> dUTP. dCTP + H2O <=> dUTP + Ammonia (R02325, EC 3.5.4.13). Catalysed by dCTP deaminase: CIT39_29010.
  dUDP <=> dUMP. ATP + dUMP <=> ADP + dUDP (R02098, EC 2.7.4.9). Catalysed by dTMP kinase: tmk.
  L-Lysine <=> (3S)-3,6-Diaminohexanoate (R00461, EC 5.4.3.2). Catalysed by lysine 2,3-aminomutase: CIT39_13695.
  D-Lysine <=> 6-Amino-2-oxohexanoate. D-Lysine + 2-Oxo acid <=> 6-Amino-2-oxohexanoate + D-Amino acid (R02851, EC 2.6.1.21). Catalysed by D-alanine transaminase: CIT39_01900.
  Cadaverine <=> 5-Aminopentanal. Cadaverine + H2O + Oxygen <=> 5-Aminopentanal + Ammonia + Hydrogen peroxide (R06740, EC 1.4.3.21). Catalysed by primary-amine oxidase: CIT39_14325.
  L-Serine <=> 5,10-Methylenetetrahydromethanopterin. L-Serine + 5,6,7,8-Tetrahydromethanopterin <=> 5,10-Methylenetetrahydromethanopterin + Glycine + H2O (R09099, EC 2.1.2.1). Catalysed by glycine hydroxymethyltransferase: glyA.
  D-Glycerate <=> 2-Hydroxy-3-oxopropanoate. D-Glycerate + NAD+ <=> 2-Hydroxy-3-oxopropanoate + NADH + H+ (R01745, EC 1.1.1.60). Catalysed by 2-hydroxy-3-oxopropionate reductase: CIT39_09465.
  D-Glycerate <=> 2-Hydroxy-3-oxopropanoate. D-Glycerate + NADP+ <=> 2-Hydroxy-3-oxopropanoate + NADPH + H+ (R01747, EC 1.1.1.60). Catalysed by 2-hydroxy-3-oxopropionate reductase: CIT39_09465.
  N-Acetyl-D-glucosamine <=> N-Acetyl-alpha-D-glucosamine 1-phosphate. N-Acetyl-D-glucosamine + ATP <=> N-Acetyl-alpha-D-glucosamine 1-phosphate + ADP (R08968, EC 2.7.1.162, 2.7.1.-). Catalysed by N-acetylmuramate 1-kinase: tsaE.
  Chitobiose <=> N-Acetyl-D-glucosamine. Chitobiose + H2O <=> 2 N-Acetyl-D-glucosamine (R00022, EC 3.2.1.52). Catalysed by beta-N-acetylhexosaminidase: CIT39_01810, nagZ (CIT39_15520).
  Uroporphyrinogen I <=> Coproporphyrinogen I. Uroporphyrinogen I <=> Coproporphyrinogen I + 4 CO2 (R04972, EC 4.1.1.37). Catalysed by uroporphyrinogen decarboxylase: hemE.
  Heme <=> Heme O. Heme + H2O + trans,trans-Farnesyl diphosphate <=> Heme O + Diphosphate (R07411, EC 2.5.1.141). Catalysed by heme o synthase: CIT39_00715.
  Heme O <=> Heme A. Heme O + H2O + 2 Acceptor <=> Heme A + 2 Reduced acceptor (R07412, EC 1.17.99.9). Catalysed by heme a synthase: CIT39_16525.
  Hydroxyproline <=> L-1-Pyrroline-3-hydroxy-5-carboxylate. Hydroxyproline + NAD+ <=> L-1-Pyrroline-3-hydroxy-5-carboxylate + NADH + H+ (R03291, EC 1.5.1.2). Catalysed by pyrroline-5-carboxylate reductase: proC.
  Hydroxyproline <=> L-1-Pyrroline-3-hydroxy-5-carboxylate. Hydroxyproline + NADP+ <=> L-1-Pyrroline-3-hydroxy-5-carboxylate + NADPH + H+ (R03293, EC 1.5.1.2). Catalysed by pyrroline-5-carboxylate reductase: proC.
  alpha-D-Ribose 1-phosphate <=> D-Ribose 5-phosphate (R01057, EC 5.4.2.2). Catalysed by phosphoglucomutase: pgm; phosphomannomutase / phosphoglucomutase: CIT39_28750.
  UMP <=> UTP. UTP + H2O <=> UMP + Diphosphate (R00662, EC 3.6.1.9, 3.6.1.-). Catalysed by nucleoside triphosphate diphosphatase: mazG; nucleoside triphosphate pyrophosphatase: CIT39_28010, CIT39_31300.
  UMP <=> Uridine. UMP + H2O <=> Uridine + Orthophosphate (R00963, EC 3.1.3.5). Catalysed by 5'-nucleotidase: CIT39_07070; 5'/3'-nucleotidase: surE.
  UMP <=> Uracil. UMP + Diphosphate <=> Uracil + 5-Phospho-alpha-D-ribose 1-diphosphate (R00966, EC 2.4.2.9). Catalysed by uracil phosphoribosyltransferase: upp (CIT39_03775), upp (CIT39_24770).
  Thiamin diphosphate <=> Thiamin triphosphate. Thiamin diphosphate + ADP <=> Thiamin triphosphate + AMP (R11319, EC 2.7.4.3). Catalysed by adenylate kinase: CIT39_18240.
  Inositol 1-phosphate <=> myo-Inositol. Inositol 1-phosphate + H2O <=> myo-Inositol + Orthophosphate (R01185, EC 3.1.3.25). Catalysed by myo-inositol-1(or 4)-monophosphatase: CIT39_02245, CIT39_26470.
  Triacylated phosphatidyl-myo-inositol monomannoside <=> Triacylated phosphatidyl-myo-inositol dimannoside. GDP-D-mannose + Triacylated phosphatidyl-myo-inositol monomannoside <=> GDP + Triacylated phosphatidyl-myo-inositol dimannoside (R12041, EC 2.4.1.346). Catalysed by phosphatidyl-myo-inositol dimannoside synthase: CIT39_04755.
  Phosphatidyl-myo-inositol monomannoside <=> Phosphatidyl-myo-inositol dimannoside. GDP-D-mannose + Phosphatidyl-myo-inositol monomannoside <=> GDP + Phosphatidyl-myo-inositol dimannoside (R12040, EC 2.4.1.346). Catalysed by phosphatidyl-myo-inositol dimannoside synthase: CIT39_04755.
  Menaquinone <=> Menaquinol. Menaquinone + H+ + NADH <=> Menaquinol + NAD+ (R02964, EC 1.6.5.2). Catalysed by NAD(P)H dehydrogenase (quinone): wrbA (CIT39_02010).
  4-Hydroxybenzoate <=> 3,4-Dihydroxybenzoate. 4-Hydroxybenzoate + Oxygen + NADPH + H+ <=> 3,4-Dihydroxybenzoate + NADP+ + H2O (R01298, EC 1.14.13.2). Catalysed by p-hydroxybenzoate 3-monooxygenase: pobA (CIT39_04575), pobA (CIT39_27155).
  2-Polyprenyl-6-methoxyphenol <=> 2-Polyprenyl-6-methoxy-1,4-benzoquinone. 2-Polyprenyl-6-methoxyphenol + Oxygen <=> 2-Polyprenyl-6-methoxy-1,4-benzoquinone + H2O (R08773, EC 1.14.13.-). Catalysed by 2-octaprenyl-6-methoxyphenol hydroxylase: CIT39_14825, CIT39_31460.
  2-Polyprenyl-6-methoxy-1,4-benzoquinone <=> 2-Polyprenyl-3-methyl-6-methoxy-1,4-benzoquinone. 2-Polyprenyl-6-methoxy-1,4-benzoquinone + S-Adenosyl-L-methionine <=> 2-Polyprenyl-3-methyl-6-methoxy-1,4-benzoquinone + S-Adenosyl-L-homocysteine (R08774). Catalysed by demethylmenaquinone methyltransferase / 2-methoxy-6-polyprenyl-1,4-benzoquinol methylase: ubiE.
  Links Ubiquinol and Ubiquinone. 2 Ubiquinol + Oxygen + 4 H+ <=> 2 Ubiquinone + 2 H2O + 4 H+ (R11325, EC 7.1.1.7). Catalysed by cytochrome bd ubiquinol oxidase subunit I: CIT39_29420; cytochrome bd ubiquinol oxidase subunit II: cydB (CIT39_29425).
  Links Ubiquinol and Ubiquinone. 2 Ubiquinol + Oxygen + 8 H+ <=> 2 Ubiquinone + 2 H2O + 8 H+ (R11335, EC 7.1.1.3). Catalysed by cytochrome o ubiquinol oxidase subunit II: cyoA (CIT39_00100), CIT39_07220; cytochrome o ubiquinol oxidase subunit I: cyoB (CIT39_00095), cyoB (CIT39_07225).
  meso-2,6-Diaminoheptanedioate <=> UDP-N-acetylmuramoyl-L-alanyl-gamma-D-glutamyl-meso-2,6-diaminopimelate. ATP + UDP-N-acetylmuramoyl-L-alanyl-D-glutamate + meso-2,6-Diaminoheptanedioate <=> ADP + Orthophosphate + UDP-N-acetylmuramoyl-L-alanyl-gamma-D-glutamyl-meso-2,6-diaminopimelate (R02788, EC 6.3.2.13). Catalysed by UDP-N-acetylmuramoyl-L-alanyl-D-glutamate--2,6-diaminopimelate ligase: CIT39_23850.
  UDP-N-acetylmuramoyl-L-alanyl-gamma-D-glutamyl-meso-2,6-diaminopimelate <=> UDP-N-acetylmuramoyl-L-alanyl-D-glutamyl-6-carboxy-L-lysyl-D-alanyl-D-alanine. ATP + UDP-N-acetylmuramoyl-L-alanyl-gamma-D-glutamyl-meso-2,6-diaminopimelate + D-Alanyl-D-alanine <=> ADP + Orthophosphate + UDP-N-acetylmuramoyl-L-alanyl-D-glutamyl-6-carboxy-L-lysyl-D-alanyl-D-alanine (R04617, EC 6.3.2.10). Catalysed by UDP-N-acetylmuramoyl-tripeptide--D-alanyl-D-alanine ligase: murF (CIT39_23845).
  UDP-N-acetylmuramoyl-L-alanyl-D-glutamyl-6-carboxy-L-lysyl-D-alanyl-D-alanine <=> Undecaprenyl-diphospho-N-acetylmuramoyl-L-alanyl-D-glutamyl-meso-2,6-diaminopimeloyl-D-alanyl-D-alanine. UDP-N-acetylmuramoyl-L-alanyl-D-glutamyl-6-carboxy-L-lysyl-D-alanyl-D-alanine + di-trans,poly-cis-Undecaprenyl phosphate <=> UMP + Undecaprenyl-diphospho-N-acetylmuramoyl-L-alanyl-D-glutamyl-meso-2,6-diaminopimeloyl-D-alanyl-D-alanine (R05630, EC 2.7.8.13). Catalysed by phospho-N-acetylmuramoyl-pentapeptide-transferase: mraY (CIT39_23840).
  Undecaprenyl-diphospho-N-acetylmuramoyl-L-alanyl-D-glutamyl-meso-2,6-diaminopimeloyl-D-alanyl-D-alanine <=> Undecaprenyl-diphospho-N-acetylmuramoyl-(N-acetylglucosamine)-L-alanyl-D-glutamyl-meso-2,6-diaminopimeloyl-D-alanyl-D-alanine. Undecaprenyl-diphospho-N-acetylmuramoyl-L-alanyl-D-glutamyl-meso-2,6-diaminopimeloyl-D-alanyl-D-alanine + UDP-N-acetyl-alpha-D-glucosamine <=> Undecaprenyl-diphospho-N-acetylmuramoyl-(N-acetylglucosamine)-L-alanyl-D-glutamyl-meso-2,6-diaminopimeloyl-D-alanyl-D-alanine + UDP (R05032, EC 2.4.1.227). Catalysed by UDP-N-acetylglucosamine--N-acetylmuramyl-(pentapeptide) pyrophosphoryl-undecaprenol N-acetylglucosamine transferase: murG (CIT39_23820).
  UDP-glucose <=> D-Glucose 1-phosphate. UDP-glucose + H2O <=> UMP + D-Glucose 1-phosphate (R00287, EC 3.6.1.9). Catalysed by nucleoside triphosphate diphosphatase: mazG.
  Sucrose <=> D-Glucose + D-Fructose. Sucrose + H2O <=> D-Fructose + D-Glucose (R00801, EC 3.2.1.20). Catalysed by alpha-glucosidase: CIT39_04340, CIT39_30055.
  UDP-glucose <=> alpha,alpha'-Trehalose 6-phosphate. UDP-glucose + alpha-D-Glucose 6-phosphate <=> UDP + alpha,alpha'-Trehalose 6-phosphate (R02737, EC 2.4.1.15). Catalysed by trehalose 6-phosphate synthase: CIT39_32780.
  alpha,alpha'-Trehalose 6-phosphate <=> alpha,alpha-Trehalose. alpha,alpha'-Trehalose 6-phosphate + H2O <=> alpha,alpha-Trehalose + Orthophosphate (R02778, EC 3.1.3.12). Catalysed by trehalose 6-phosphate phosphatase: otsB (CIT39_32775).
  Cellobiose <=> D-Glucose. Cellobiose + H2O <=> 2 D-Glucose (R00306, EC 3.2.1.21). Catalysed by beta-glucosidase: CIT39_22035, CIT39_22965.
  Cellulose <=> Cellodextrin. Cellulose + H2O <=> Cellulose + Cellodextrin (R11307, EC 3.2.1.4). Catalysed by endoglucanase: CIT39_28445.
  Cellodextrin <=> Cellobiose. Cellodextrin + (n-2) H2O <=> (n-2) D-Glucose + Cellobiose (R02887, EC 3.2.1.21). Catalysed by beta-glucosidase: CIT39_22035, CIT39_22965.
  Cellodextrin <=> Cellobiose (R11308, EC 3.2.1.4). Catalysed by endoglucanase: CIT39_28445.
  beta-D-Glucoside <=> D-Glucose. beta-D-Glucoside + H2O <=> D-Glucose + ROH (R03527, EC 3.2.1.21). Catalysed by beta-glucosidase: CIT39_22035, CIT39_22965.
  D-Glucuronolactone <=> D-Glucarate. D-Glucuronolactone + NAD+ + 2 H2O <=> D-Glucarate + NADH + H+ (R02957, EC 1.2.1.3). Catalysed by aldehyde dehydrogenase (NAD+): CIT39_01850, CIT39_07740.
